Biosynthesis of unsaturated fatty acids in Vibrio fischeri (strain MJ11)
Subsystem of Path2Models BMID000000140554, a genome-scale metabolic model of Vibrio fischeri (strain MJ11). It holds 11 reactions and 17 genes.
The model assigns no subsystems; reactions are grouped by the KEGG pathway of their KEGG reaction, so a group may be only a fragment of its pathway. Arrows are two-way because the pipeline did not curate directions.

reaction | equation | compartment | EC | gene rule | PMID
MNXR148_i: R07764 | H2O + (2E)-Octadecenoyl-[acp] ⇌ 3-Hydroxyoctadecanoyl-[acp] | intracellular | 4.2.1.134 | VFMJ11_2085 | -
MNXR192_i: R07763 | H(+) + 3-Oxostearoyl-[acp] + NADPH ⇌ 3-Hydroxyoctadecanoyl-[acp] + NADP(+) | intracellular | 1.1.1.100 | VFMJ11_0897 or VFMJ11_1867 | -
MNXR60504_i: R07759 | H(+) + 3-oxooctadecanoyl-CoA(4-) + NADPH ⇌ 3-hydroxyoctadecanoyl-CoA(4-) + NADP(+) | intracellular | 1.1.1.-, 1.1.1.211, 1.1.1.330 | VFMJ11_0897 or VFMJ11_1867 | -
MNXR36453_i: R07762 | CO(2) + 3-Oxostearoyl-[acp] + holo-[acyl-carrier protein] ⇌ carboxyacetyl-[acyl-carrier protein] + palmitoyl-[acyl-carrier protein] | intracellular | 2.3.1.179, 2.3.1.199, 2.3.1.41 | VFMJ11_0898 or VFMJ11_1865 or VFMJ11_0895 or VFMJ11_1826 | -
MNXR44311_i: R07951 | H2O + (2E,6Z,9Z,12Z,15Z,18Z)-Tetracosahexa-2,6,9,12,15,18-enoyl-CoA ⇌ (6Z,9Z,12Z,15Z,18Z)-3-Hydroxytetracosapenta-6,9,12,15,18-enoyl-CoA | intracellular | 4.2.1.- | VFMJ11_0024 or VFMJ11_1943 | -
MNXR1988_i: Palmitoyl-CoA hydrolase | H2O + palmitoyl-CoA ⇌ H(+) + palmitate + CoA | intracellular | 3.1.2.2, 3.1.2.22 | VFMJ11_1107 or VFMJ11_1337 or VFMJ11_1680 or VFMJ11_A1165 or VFMJ11_1834 or VFMJ11_2368 or VFMJ11_2376 | -
MNXR1990_i: Stearoyl-CoA hydrolase | H2O + stearoyl-CoA(4-) ⇌ H(+) + CoA + stearate | intracellular | 3.1.2.2, 3.1.2.20 | VFMJ11_1680 or VFMJ11_A1165 | -
MNXR59480_i: Acyl-[acyl-carrier-protein],hydrogen-donor:oxygen oxidoreductase | Oleoyl-[acyl-carrier protein] + 2 H2O + an oxidized electron acceptor ⇌ Octadecanoyl-[acyl-carrier protein] + AH2 + dioxygen | intracellular | 1.14.19.2 | VFMJ11_A0308 | -
MNXR14994_i: steroyl-CoA,hydrogen-donor:oxygen oxidoreductase | 2 H(+) + 2 ferrocytochrome b5 + stearoyl-CoA(4-) + dioxygen ⇌ 2 ferricytochrome b5 + 2 H2O + oleoyl-CoA(4-) | intracellular | 1.14.19.1 | VFMJ11_A0308 | -
MNXR1991_i: Oleoyl-CoA hydrolase | H2O + oleoyl-CoA(4-) ⇌ H(+) + CoA + oleate | intracellular | 3.1.2.-, 3.1.2.2, 3.1.2.20 | VFMJ11_1680 or VFMJ11_A1165 | -
MNXR44302_i: R07935 | H2O + (2E,6Z,9Z,12Z,15Z,18Z,21Z)-Tetracosahepta-2,6,9,12,15,18,21-enoyl- CoA ⇌ (6Z,9Z,12Z,15Z,18Z,21Z)-3-Hydroxytetracosahexa-6,9,12,15,18,21- enoyl-CoA | intracellular | 4.2.1.-, 4.2.1.74 | VFMJ11_0024 or VFMJ11_1943 | -